KBase model GCF_000202835.1: Nicotinate and nicotinamide metabolism
Organism: Acidiphilium multivorum AIU301
10 reactions and 12 genes.
The model file names no subsystems; reactions are grouped by the subsystem or pathway that their identifiers have in BiGG, VMH, KEGG or MetaCyc, so a group may be only a fragment of its pathway.

reaction | equation | compartment | EC | gene rule | PMID
Nicotinamide amidohydrolase | H2O + Nicotinamide → NH3 + Niacin | cytosol | 3.5.1.19, 3.5.1.4 | ACMV_RS00530 | -
Nicotinate D-ribonucleotide:diphosphate phosphoribosyltransferase | PPi + Nicotinate ribonucleotide ⇌ PRPP + Niacin | cytosol | 2.4.2.11 | ACMV_RS11085 and ACMV_RS11465 | -
Nicotinate-nucleotide:pyrophosphate phosphoribosyltransferase (carboxylating) | H+ + PRPP + Quinolinate → CO2 + PPi + Nicotinate ribonucleotide | cytosol | 2.4.2.19 | ACMV_RS07890 | -
ATP:nicotinamide-nucleotide adenylyltransferase | ATP + Nicotinate ribonucleotide ⇌ PPi + Deamido-NAD | cytosol | 2.7.7.1, 2.7.7.18 | ACMV_RS07920 | -
Deamido-NAD+:L-glutamine amido-ligase (AMP-forming) | H2O + ATP + L-Glutamine + Deamido-NAD → NAD + PPi + AMP + L-Glutamate + 2 H+ | cytosol | 6.3.5.1 | ACMV_RS11100 | -
deamido-NAD+:ammonia ligase (AMP-forming) | ATP + NH3 + Deamido-NAD → NAD + PPi + AMP + 2 H+ | cytosol | 6.3.1.5, 6.3.5.1 | ACMV_RS11100 | -
NADPH:NAD+ oxidoreductase (B-specific) | NAD + NADPH ⇌ NADH + NADP | cytosol | 1.6.1.1, 1.6.1.2, 1.6.1.3 | (ACMV_RS11980 and ACMV_RS11975) or ACMV_RS11970 | -
ATP:NAD+ 2'-phosphotransferase | ATP + NAD ⇌ NADP + ADP + H+ | cytosol | 2.7.1.23 | ACMV_RS16930 | -
L-aspartate:oxygen oxidoreductase | O2 + L-Aspartate → H2O2 + H+ + Iminoaspartate | cytosol | 1.4.3.16 | ACMV_RS07885 | -
glycerone phosphate:iminosuccinate alkyltransferase (cyclizing) | Glycerone-phosphate + Iminoaspartate → 2 H2O + Phosphate + Quinolinate | cytosol | 2.5.1.72 | ACMV_RS07880 | -